AGORA2 Escherichia coli KTE36: Starch and sucrose metabolism
Organism: Escherichia coli KTE36
27 reactions and 32 genes.

1. 1,4-beta-D-Glucan glucohydrolase, EC 3.2.1.21
   cellobiose + H2O → 2 D-glucose  (cytosol)
   Genes: WP_000871499.1

2. beta-glucosidase (methyl-alpha-D-glucoside), EC 3.2.1.21
   H2O + alpha-Methyl-D-glucoside ⇌ D-glucose + methanol  (cytosol)
   Genes: WP_000871499.1

3. beta-glucosidase, EC 3.2.1.21
   H2O + beta-Methylglucoside ⇌ D-glucose + methanol  (cytosol)
   Genes: WP_000871499.1

4. Maltose phosphorylase, EC 2.4.1.8
   Maltose + phosphate ⇌ beta D-Glucose 1-phosphate + D-glucose  (cytosol)
   Genes: WG3_RS09960 and WG3_RS09960

5. alpha,alpha-Trehalose:orthophosphate beta-D-glucosyltransferase, EC 2.4.1.64
   phosphate + Trehalose ⇌ beta D-Glucose 1-phosphate + D-glucose  (cytosol)
   Genes: WG3_RS09960 and WG3_RS09960

6. Sucrose:sucrose 1F-beta-D-fructosyltransferase
   2 Sucrose ⇌ 1F-beta-D-Fructosylsucrose + D-glucose  (cytosol)
   Genes: WP_001330062.1 or WG3_RS11740

7. beta-glucoside kinase, cellobiose kinase
   ATP + cellobiose → 6-Phospho-beta-D-glucosyl-(1,4)-D-glucose + ADP + H+  (cytosol)
   Genes: WP_001116574.1 or WG3_RS10960

8. glycogen synthase (ADPGlc), EC 2.4.1.21
   ADP alpha-D-glucoside(2-) → ADP + Glycogen + H+  (cytosol)
   Genes: WG3_RS21710

9. glycogen phosphorylase
   Glycogen + phosphate → D-Glucose 1-phosphate  (cytosol)
   Genes: (WG3_RS21780 or WP_000081886.1) or (WP_000993450.1 or WG3_RS21715)

10. 3 phospho D glyceroyl phosphate alpha D glucose 1 phosphate 6 phosphotransferase
   3-Phospho-D-glyceroyl phosphate + D-Glucose 1-phosphate → 3-Phospho-D-glycerate + Alpha-D-Glucose 1,6-bisphosphate  (cytosol)
   Genes: WG3_RS18400

11. D Glucose 1 phosphate D glucose 1 phosphate 6 phosphotransferase irreversible
   2 D-Glucose 1-phosphate + H+ → Alpha-D-Glucose 1,6-bisphosphate + D-glucose  (cytosol)
   Genes: WP_000037562.1

12. Maltodextrin phosphorylase (maltopentaose), EC 2.4.1.1
   maltopentaose + phosphate ⇌ D-Glucose 1-phosphate + Maltotetraose  (cytosol)
   Genes: WG3_RS21780 or WP_000081886.1

13. Maltodextrin phosphorylase (maltohexaose), EC 2.4.1.1
   Maltohexaose + phosphate ⇌ D-Glucose 1-phosphate + maltopentaose  (cytosol)
   Genes: WP_000081886.1 or WG3_RS21780

14. Maltodextrin phosphorylase (maltoheptaose), EC 2.4.1.1
   maltoheptaose + phosphate ⇌ D-Glucose 1-phosphate + Maltohexaose  (cytosol)
   Genes: WG3_RS21780 or WP_000081886.1

15. Amylomaltase (maltohexaose), EC 2.4.1.25
   Maltose + Maltohexaose → D-glucose + maltoheptaose  (cytosol)
   Genes: WG3_RS21785

16. Amylomaltase (maltopentaose), EC 2.4.1.25
   Maltose + maltopentaose → D-glucose + Maltohexaose  (cytosol)
   Genes: WG3_RS21785

17. Amylomaltase (maltotetraose), EC 2.4.1.25
   Maltose + Maltotetraose → D-glucose + maltopentaose  (cytosol)
   Genes: WG3_RS21785

18. maltose-6-phosphate hydrolase, EC 3.2.1.122
   H2O + Maltose 6-phosphate → D-Glucose 6-phosphate + D-glucose  (cytosol)
   Genes: WG3_RS20185

19. alpha,alpha-trehalose-phosphate synthase (UDP-forming), EC 2.4.1.15
   D-Glucose 6-phosphate + UDPglucose → H+ + alpha,alpha-Trehalose 6-phosphate + UDP  (cytosol)
   Genes: WG3_RS06720

20. trehalose-6-phosphate hydrolase, EC 3.2.1.93
   H2O + alpha,alpha-Trehalose 6-phosphate → D-Glucose 6-phosphate + D-glucose  (cytosol)
   Genes: WG3_RS24065

21. trehalose-phosphatase, EC 3.1.3.12
   H2O + alpha,alpha-Trehalose 6-phosphate → phosphate + Trehalose  (cytosol)
   Genes: WG3_RS06715

22. maltose trehalose isomerase, EC 5.4.99.16
   Trehalose ⇌ Maltose  (cytosol)
   Genes: WP_016235774.1 or WG3_RS02065

23. Amylomaltase (maltotriose), EC 2.4.1.25
   Maltose + maltotriose → D-glucose + Maltotetraose  (cytosol)
   Genes: WG3_RS21785

24. Alpha-Glucosidase, EC 3.2.1.20
   H2O + Maltose → 2 D-glucose  (cytosol)
   Genes: (WG3_RS13840 or WP_016235800.1 or WP_000854254.1) or WG3_RS15870

25. maltose O-acetyltransferase, EC 2.3.1.79
   Acetyl-CoA + Maltose ⇌ Acetyl-maltose + CoA  (cytosol)
   Genes: WP_000102561.1 or WG3_RS15565

26. Alpha, Alpha-Trehalase, EC 3.2.1.28
   H2O + Trehalose → 2 D-glucose  (cytosol)
   Genes: (WP_000841737.1 or WG3_RS08825) or WG3_RS21135 or (WP_000945938.1 or WG3_RS08125)

27. UDPglucose Pyrophosphohydrolase, EC 3.6.1.45, 3.6.1.8, 3.6.1.9
   H2O + UDPglucose → D-Glucose 1-phosphate + 2 H+ + UMP  (cytosol)
   Genes: WG3_RS15460

Genes: WG3_RS21785, WP_000871499.1, WP_001116574.1, WG3_RS10960, WG3_RS18400, WP_000037562.1, WG3_RS21780, WP_000081886.1, WP_000993450.1, WG3_RS21715, WG3_RS21710, WG3_RS13840, WP_016235800.1, WP_000854254.1, WG3_RS15870, WG3_RS20185, WP_000102561.1, WG3_RS15565, WG3_RS09960, WP_016235774.1, WG3_RS02065, WP_001330062.1, WG3_RS11740, WG3_RS24065, WG3_RS06715, WG3_RS06720, WP_000841737.1, WG3_RS08825, WG3_RS21135, WP_000945938.1, WG3_RS08125, WG3_RS15460